EMBL GEMs Acetomicrobium hydrogeniformans ATCC BAA 1850: Pyrimidine metabolism
Organism: Acetomicrobium hydrogeniformans ATCC BAA 1850
5 reactions and 4 genes.
The model file names no subsystems; reactions are grouped by the subsystem or pathway that their identifiers have in BiGG, VMH, KEGG or MetaCyc, so a group may be only a fragment of its pathway.

- DCMP + H+ + H2O ⇌ DUMP + Ammonium in the cytosol. DCMP deaminase (EC 3.5.4.12), no gene assigned.
- CTP + H+ + H2O → Ammonium + UTP in the cytosol. DCTP deaminase (EC 3.5.4.13), encoded by WP_009201737.1.
- Cytosine + Alpha-D-Ribose 1-phosphate → Cytidine + Phosphate in the cytosol. Pyrimidine-nucleoside phosphorylase (cytosine) (EC 2.4.2.2), encoded by WP_009200510.1.
- H+ + IDP + Phosphoenolpyruvate → ITP + Pyruvate in the cytosol. Pyruvate kinase(5) (EC 2.7.1.40), encoded by WP_057940891.1.
- ITP + Uridine → H+ + IDP + UMP in the cytosol. Uridine kinase (ITP:Uridine) (EC 2.7.1.48), encoded by WP_057940643.1.